Pathway: Metabolic pathways - Chondromyces crocatus (part 4 of 8)
KEGG pathway ccro01100
Organism: Chondromyces crocatus (Prokaryotes > Bacteria > Myxococcota > Chondromyces)
Derived from the reference map by orthology, which does not show that the pathway is active here.

[Thiamine biosynthesis, prokaryotes, AIR (+ DXP/glycine) => TMP/TPP (module M00895, partly present)]
(6) New starting compound: Aminoimidazole ribotide <=> 4-Amino-2-methyl-5-(phosphooxymethyl)pyrimidine. Aminoimidazole ribotide + S-Adenosyl-L-methionine <=> 4-Amino-2-methyl-5-(phosphooxymethyl)pyrimidine + 5'-Deoxyadenosine + L-Methionine + Formate + CO (R03472, EC 4.1.99.17). Catalysed by phosphomethylpyrimidine synthase: CMC5_017590.
(7) 4-Amino-2-methyl-5-(phosphooxymethyl)pyrimidine <=> 4-Amino-5-hydroxymethyl-2-methylpyrimidine diphosphate. Reaction R04509 (thiD), as in step 3 of module M00899.
(8) 4-Amino-5-hydroxymethyl-2-methylpyrimidine diphosphate + 2-(2-Carboxy-4-methylthiazol-5-yl)ethyl phosphate <=> Thiamin monophosphate. 4-Amino-5-hydroxymethyl-2-methylpyrimidine diphosphate + 2-(2-Carboxy-4-methylthiazol-5-yl)ethyl phosphate <=> Thiamin monophosphate + Diphosphate + CO2 (R10712, EC 2.5.1.3). Catalysed by thiamine-phosphate pyrophosphorylase: CMC5_034290, CMC5_044500.
(9) Thiamin monophosphate <=> Thiamin diphosphate. ATP + Thiamin monophosphate <=> ADP + Thiamin diphosphate (R00617, EC 2.7.4.16). Catalysed by thiamine-monophosphate kinase: CMC5_014970.

[PreQ1 biosynthesis, GTP => 7-Aminomethyl-7-deazaguanine (module M00988, partly present)]
(1) GTP <=> Formamidopyrimidine nucleoside triphosphate. Reaction R00428 (CMC5_011210), as in step 1 of module M00126.
(2) Formamidopyrimidine nucleoside triphosphate <=> 2,5-Diaminopyrimidine nucleoside triphosphate. Reaction R05046 (CMC5_011210), as in step 2 of module M00126.
(3) 2,5-Diaminopyrimidine nucleoside triphosphate <=> 2,5-Diamino-6-(5'-triphosphoryl-3',4'-trihydroxy-2'-oxopentyl)-amino-4-oxopyrimidine. Reaction R05048 (CMC5_011210), as in step 3 of module M00126.
(4) 2,5-Diamino-6-(5'-triphosphoryl-3',4'-trihydroxy-2'-oxopentyl)-amino-4-oxopyrimidine <=> 7,8-Dihydroneopterin 3'-triphosphate. Reaction R04639 (CMC5_011210), as in step 4 of module M00126.
(5) 7,8-Dihydroneopterin 3'-triphosphate <=> 6-Carboxy-5,6,7,8-tetrahydropterin. 7,8-Dihydroneopterin 3'-triphosphate + H2O <=> 6-Carboxy-5,6,7,8-tetrahydropterin + Acetaldehyde + Triphosphate (R09959, EC 4.1.2.50). Catalysed by 6-pyruvoyltetrahydropterin/6-carboxytetrahydropterin synthase: CMC5_001100.
(6) 6-Carboxy-5,6,7,8-tetrahydropterin <=> 7-Carboxy-7-carbaguanine. 6-Carboxy-5,6,7,8-tetrahydropterin <=> 7-Carboxy-7-carbaguanine + Ammonia (R10002, EC 4.3.99.3). Catalysed by 7-carboxy-7-deazaguanine synthase: queF (CMC5_029290).
(7) 7-Carboxy-7-carbaguanine <=> 7-Cyano-7-carbaguanine. Reaction R09978. No gene is listed for this step.
(8) 7-Cyano-7-carbaguanine <=> 7-Aminomethyl-7-carbaguanine. Reaction R07605. No gene is listed for this step.

[Pyrimidine deoxyribonucleotide biosynthesis, UDP => dTTP (module M00938, partly present)]
(1) UDP <=> dUDP. Reaction R02018 (nrdA, CMC5_024850, CMC5_024860), as in step 7 of module M00053.
(2) dUDP <=> dUTP. Reaction R02331 (CMC5_056350), as in step 8 of module M00053.
(3) dUTP <=> dUMP. dUTP + H2O <=> dUMP + Diphosphate (R02100, EC 3.6.1.23). Catalysed by dUTP diphosphatase: CMC5_024210, dut (CMC5_041590).
(4) dUMP <=> dTMP. Reaction R02101 or R06613. No gene is listed for this step.
(5) dTMP <=> dTDP. ATP + dTMP <=> ADP + dTDP (R02094, EC 2.7.4.9). Catalysed by dTMP kinase: tmk (CMC5_018550).
(6) dTDP <=> dTTP. ATP + dTDP <=> ADP + dTTP (R02093, EC 2.7.4.6). Catalysed by nucleoside-diphosphate kinase: CMC5_056350.

[Ornithine-ammonia cycle (module M00978, partly present)]
(1) Ammonia <=> L-Glutamine. ATP + L-Glutamate + Ammonia <=> ADP + Orthophosphate + L-Glutamine (R00253, EC 6.3.1.2). Catalysed by glutamine synthetase: glnA (CMC5_075850).
(2) L-Glutamine <=> Carbamoyl phosphate. Reaction R00575 (carB, carA), as in step 1 of module M00051.
(3) Carbamoyl phosphate <=> L-Citrulline. Carbamoyl phosphate + L-Ornithine <=> Orthophosphate + L-Citrulline (R01398, EC 2.1.3.3). Catalysed by ornithine carbamoyltransferase: arcB (CMC5_048450).
(4) L-Citrulline <=> N-(L-Arginino)succinate. Reaction R01954 (argG), as in step 7 of module M00845.
(5) N-(L-Arginino)succinate <=> L-Arginine. Reaction R01086 (argH), as in step 8 of module M00845.
(6) L-Arginine <=> CO2 + Ammonia. Reaction R13308. No gene is listed for this step.

[Methylcitrate cycle (module M00982, partly present)]
(1) Oxaloacetate + Propanoyl-CoA <=> 2-Methylcitrate. Reaction R00931. No gene is listed for this step.
(2) 2-Methylcitrate <=> 2-Methyl-trans-aconitate. Reaction R11263. No gene is listed for this step.
(3) 2-Methyl-trans-aconitate <=> (Z)-But-2-ene-1,2,3-tricarboxylate. Reaction R11264. No gene is listed for this step.
(4) (Z)-But-2-ene-1,2,3-tricarboxylate <=> (2S,3R)-3-Hydroxybutane-1,2,3-tricarboxylate. (2S,3R)-3-Hydroxybutane-1,2,3-tricarboxylate <=> (Z)-But-2-ene-1,2,3-tricarboxylate + H2O (R04425, EC 4.2.1.99). Catalysed by aconitate hydratase A / 2-methylisocitrate dehydratase: acnA.
(5) (2S,3R)-3-Hydroxybutane-1,2,3-tricarboxylate <=> Succinate. (2S,3R)-3-Hydroxybutane-1,2,3-tricarboxylate <=> Pyruvate + Succinate (R00409, EC 4.1.3.30). Catalysed by isocitrate/methylisocitrate lyase: aceA.
(6) Succinate <=> Fumarate. Reaction R02164 (CMC5_004030, sdhA, sdhB), as in step 8 of module M00009.
(7) Fumarate <=> (S)-Malate. Reaction R01082 (fumC), as in step 9 of module M00009.
(8) (S)-Malate <=> Oxaloacetate. Reaction R00342 (mdH), as in step 10 of module M00009.

[Tyrosine degradation, tyrosine => homogentisate (module M00044, partly present)]
(1) L-Tyrosine <=> 3-(4-Hydroxyphenyl)pyruvate. L-Tyrosine + 2-Oxoglutarate <=> 3-(4-Hydroxyphenyl)pyruvate + L-Glutamate (R00734, EC 2.6.1.1, 2.6.1.57). Catalysed by aspartate aminotransferase: CMC5_000580, CMC5_053800, CMC5_059120; aromatic-amino-acid transaminase: CMC5_003590.
(2) 3-(4-Hydroxyphenyl)pyruvate <=> Homogentisate. 3-(4-Hydroxyphenyl)pyruvate + Oxygen <=> Homogentisate + CO2 (R02521, EC 1.13.11.27). Catalysed by 4-hydroxyphenylpyruvate dioxygenase: hppD (CMC5_027270).
(3) Homogentisate <=> 4-Maleylacetoacetate. Homogentisate + Oxygen <=> 4-Maleylacetoacetate (R02519, EC 1.13.11.5). Catalysed by homogentisate 1,2-dioxygenase: hmgA (CMC5_027260).
(4) 4-Maleylacetoacetate <=> 4-Fumarylacetoacetate. Reaction R03181. No gene is listed for this step.
(5) 4-Fumarylacetoacetate <=> Acetoacetate + Fumarate. Acetoacetate + Fumarate <=> 4-Fumarylacetoacetate + H2O (R01364, EC 3.7.1.2). Catalysed by fumarylacetoacetate (FAA) hydrolase: CMC5_027290.

[Histidine degradation, histidine => N-formiminoglutamate => glutamate (module M00045, partly present)]
(1) L-Histidine <=> Urocanate. L-Histidine <=> Urocanate + Ammonia (R01168, EC 4.3.1.3). Catalysed by histidine ammonia-lyase: hutH (CMC5_026440).
(2) Urocanate <=> 4-Imidazolone-5-propanoate. 4-Imidazolone-5-propanoate <=> Urocanate + H2O (R02914, EC 4.2.1.49). Catalysed by urocanate hydratase: hutU (CMC5_002690).
(3) 4-Imidazolone-5-propanoate <=> N-Formimino-L-glutamate. 4-Imidazolone-5-propanoate + H2O <=> N-Formimino-L-glutamate (R02288, EC 3.5.2.7). Catalysed by imidazolonepropionase: hutI (CMC5_052310).
(4) N-Formimino-L-glutamate <=> N-Formyl-L-glutamate. N-Formimino-L-glutamate + H2O <=> N-Formyl-L-glutamate + Ammonia (R02286, EC 3.5.3.13). Catalysed by formimidoylglutamate deiminase: CMC5_020460.
(5) N-Formyl-L-glutamate <=> L-Glutamate. Reaction R00525. No gene is listed for this step.

[Pantothenate biosynthesis, valine/L-aspartate => pantothenate (module M00119, partly present)]
(1) L-Valine <=> 3-Methyl-2-oxobutanoic acid. L-Valine + 2-Oxoglutarate <=> 3-Methyl-2-oxobutanoic acid + L-Glutamate (R01214, EC 2.6.1.42). Catalysed by branched-chain amino acid aminotransferase: ilvE.
(2) 3-Methyl-2-oxobutanoic acid <=> 2-Dehydropantoate. 5,10-Methylenetetrahydrofolate + 3-Methyl-2-oxobutanoic acid + H2O <=> Tetrahydrofolate + 2-Dehydropantoate (R01226, EC 2.1.2.11). Catalysed by 3-methyl-2-oxobutanoate hydroxymethyltransferase: panB (CMC5_015520).
(3) 2-Dehydropantoate <=> (R)-Pantoate. (R)-Pantoate + NADP+ <=> 2-Dehydropantoate + NADPH + H+ (R02472, EC 1.1.1.169). Catalysed by 2-dehydropantoate 2-reductase: CMC5_002640.
(4) New starting compound: L-Aspartate <=> beta-Alanine. Reaction R00489. No gene is listed for this step.
(5) (R)-Pantoate + beta-Alanine <=> Pantothenate. ATP + (R)-Pantoate + beta-Alanine <=> AMP + Diphosphate + Pantothenate (R02473, EC 6.3.2.1). Catalysed by pantoate--beta-alanine ligase: panC (CMC5_018540).

[Pyridoxal phosphate biosynthesis, erythrose-4P => pyridoxal-P (module M00124, partly present)]
(1) D-Erythrose 4-phosphate <=> 4-Phospho-D-erythronate. Reaction R01825. No gene is listed for this step.
(2) 4-Phospho-D-erythronate <=> 2-Oxo-3-hydroxy-4-phosphobutanoate. Reaction R04210. No gene is listed for this step.
(3) 2-Oxo-3-hydroxy-4-phosphobutanoate <=> O-Phospho-4-hydroxy-L-threonine. O-Phospho-4-hydroxy-L-threonine + 2-Oxoglutarate <=> 2-Oxo-3-hydroxy-4-phosphobutanoate + L-Glutamate (R05085, EC 2.6.1.52). Catalysed by phosphoserine aminotransferase: CMC5_040100.
(4) O-Phospho-4-hydroxy-L-threonine <=> 2-Amino-3-oxo-4-phosphonooxybutyrate. O-Phospho-4-hydroxy-L-threonine + NAD+ <=> 2-Amino-3-oxo-4-phosphonooxybutyrate + NADH + H+ (R05681, EC 1.1.1.262). Catalysed by 4-hydroxythreonine-4-phosphate dehydrogenase: pdxA (CMC5_072370).
(5) 2-Amino-3-oxo-4-phosphonooxybutyrate <=> 3-Amino-2-oxopropyl phosphate. 2-Amino-3-oxo-4-phosphonooxybutyrate <=> 3-Amino-2-oxopropyl phosphate + CO2 (R07406, EC 1.1.1.262). Catalysed by 4-hydroxythreonine-4-phosphate dehydrogenase: pdxA.
(6) 3-Amino-2-oxopropyl phosphate <=> Pyridoxine phosphate. 3-Amino-2-oxopropyl phosphate + 1-Deoxy-D-xylulose 5-phosphate <=> Pyridoxine phosphate + Orthophosphate + 2 H2O (R05838, EC 2.6.99.2). Catalysed by pyridoxine 5-phosphate synthase: pdxJ (CMC5_073070).
(7) Pyridoxine phosphate <=> Pyridoxal phosphate. Reaction R00278. No gene is listed for this step.

[Leucine biosynthesis, 2-oxoisovalerate => 2-oxoisocaproate (module M00432, partly present)]
(1) 3-Methyl-2-oxobutanoic acid + Acetyl-CoA <=> alpha-Isopropylmalate. alpha-Isopropylmalate + CoA <=> Acetyl-CoA + 3-Methyl-2-oxobutanoic acid + H2O (R01213, EC 2.3.3.13). Catalysed by 2-isopropylmalate synthase: CMC5_084160.
(2) alpha-Isopropylmalate => (2R,3S)-3-Isopropylmalate. alpha-Isopropylmalate <=> 2-Isopropylmaleate + H2O (R03968, EC 4.2.1.33). Catalysed by 3-isopropylmalate/(R)-2-methylmalate dehydratase large subunit: CMC5_003450. Then: (2R,3S)-3-Isopropylmalate <=> 2-Isopropylmaleate + H2O (R04001, EC 4.2.1.33). Catalysed by 3-isopropylmalate/(R)-2-methylmalate dehydratase large subunit: CMC5_003450.
(3) (2R,3S)-3-Isopropylmalate <=> 4-Methyl-2-oxopentanoate. (2R,3S)-3-Isopropylmalate + NAD+ <=> (2S)-2-Isopropyl-3-oxosuccinate + NADH + H+ (R04426, EC 1.1.1.85). Catalysed by 3-isopropylmalate dehydrogenase: leuB (CMC5_005260). Then: 4-Methyl-2-oxopentanoate + CO2 <=> (2S)-2-Isopropyl-3-oxosuccinate (R01652). Non-enzymatic.

[Spirilloxanthin biosynthesis, bacteria, lycopene => spirilloxanthin (module M01039, partly present)]
(1) Lycopene <=> 1-Hydroxy-1,2-dihydrolycopene. Lycopene + H2O <=> 1-Hydroxy-1,2-dihydrolycopene (R07519, EC 4.2.1.131). Catalysed by carotenoid 1,2-hydratase: CMC5_014480.
(2) 1-Hydroxy-1,2-dihydrolycopene <=> 3,4-Dehydrorhodopin. 1-Hydroxy-1,2-dihydrolycopene + Acceptor <=> 3,4-Dehydrorhodopin + Reduced acceptor (R07520, EC 1.3.99.27). Catalysed by 1-hydroxycarotenoid 3,4-desaturase: CMC5_014490.
(3) 3,4-Dehydrorhodopin <=> Anhydrorhodovibrin. Reaction R07521. No gene is listed for this step.
(4) Anhydrorhodovibrin <=> Rhodovibrin. Anhydrorhodovibrin + H2O <=> Rhodovibrin (R07522, EC 4.2.1.131). Catalysed by carotenoid 1,2-hydratase: CMC5_014480.
(5) Rhodovibrin <=> Hydroxyspirilloxanthin (R07523, EC 1.3.99.27). Catalysed by 1-hydroxycarotenoid 3,4-desaturase: CMC5_014490.
(6) Hydroxyspirilloxanthin <=> Spirilloxanthin. Reaction R07524. No gene is listed for this step.

[GABA (gamma-Aminobutyrate) shunt (module M00027, partly present)]
(1) L-Glutamate <=> 4-Aminobutanoate. Reaction R00261. No gene is listed for this step.
(2) 4-Aminobutanoate <=> Succinate semialdehyde. 4-Aminobutanoate + 2-Oxoglutarate <=> Succinate semialdehyde + L-Glutamate (R01648, EC 2.6.1.19). Catalysed by 4-aminobutyrate aminotransferase: gabT (CMC5_019440); 4-aminobutyrate aminotransferase / (S)-3-amino-2-methylpropionate transaminase / 5-aminovalerate transaminase: gabT (CMC5_001060); 4-aminobutyrate aminotransferase / (S)-3-amino-2-methylpropionate transaminase: gabT (CMC5_011000), gabT (CMC5_037800).
(3) Succinate semialdehyde <=> Succinate. Succinate semialdehyde + NAD+ + H2O <=> Succinate + NADH + H+ (R00713, EC 1.2.1.16). Catalysed by succinate-semialdehyde dehydrogenase / glutarate-semialdehyde dehydrogenase: gabD (CMC5_027500). Alternatively: Succinate semialdehyde + NADP+ + H2O <=> Succinate + NADPH + H+ (R00714, EC 1.2.1.16, 1.2.1.79). Catalysed by succinate-semialdehyde dehydrogenase / glutarate-semialdehyde dehydrogenase: gabD.

[Polyamine biosynthesis, arginine => agmatine => putrescine => spermidine (module M00133, partly present)]
(1) L-Arginine <=> Agmatine. L-Arginine <=> Agmatine + CO2 (R00566, EC 4.1.1.19). Catalysed by arginine decarboxylase: speA (CMC5_039220).
(2) Agmatine <=> Putrescine. Agmatine + H2O <=> Putrescine + Urea (R01157, EC 3.5.3.11). Catalysed by agmatinase: rocF (CMC5_040060), speB (CMC5_053780).
(3) New starting compound: S-Adenosyl-L-methionine <=> S-Adenosylmethioninamine. Reaction R00178. No gene is listed for this step.
(4) S-Adenosylmethioninamine + Putrescine <=> Spermidine. S-Adenosylmethioninamine + Putrescine <=> 5'-Methylthioadenosine + Spermidine (R01920, EC 2.5.1.16). Catalysed by spermidine synthase: CMC5_018950, CMC5_029590, speE (CMC5_037230), speE (CMC5_057690), speE (CMC5_073420).

[Propanoyl-CoA metabolism, propanoyl-CoA => succinyl-CoA (module M00741, partly present)]
(1) Propanoyl-CoA <=> (S)-Methylmalonyl-CoA. ATP + Propanoyl-CoA + HCO3- <=> ADP + Orthophosphate + (S)-Methylmalonyl-CoA (R01859, EC 6.4.1.3). Catalysed by propionyl-CoA carboxylase beta subunit: CMC5_076290.
(2) (S)-Methylmalonyl-CoA <=> (R)-Methylmalonyl-CoA. (R)-Methylmalonyl-CoA <=> (S)-Methylmalonyl-CoA (R02765, EC 5.1.99.1). Catalysed by methylmalonyl-CoA/ethylmalonyl-CoA epimerase: CMC5_075150.
(3) (R)-Methylmalonyl-CoA <=> Succinyl-CoA (R00833, EC 5.4.99.2). Catalysed by methylmalonyl-CoA mutase: CMC5_053640, CMC5_053650.

[GDP-DDmanHep biosynthesis, sedoheptulose-7P => GDP-DDmanHep (module M01028, partly present)]
(1) Sedoheptulose 7-phosphate <=> D-glycero-alpha-D-manno-Heptose 7-phosphate (R09769, EC 5.3.1.28). Catalysed by D-sedoheptulose 7-phosphate isomerase: gmhA (CMC5_049820).
(2) D-glycero-alpha-D-manno-Heptose 7-phosphate <=> D-glycero-alpha-D-manno-Heptose 1,7-bisphosphate. D-glycero-alpha-D-manno-Heptose 7-phosphate + ATP <=> D-glycero-alpha-D-manno-Heptose 1,7-bisphosphate + ADP (R09770, EC 2.7.1.168). Catalysed by D-glycero-alpha-D-manno-heptose-7-phosphate kinase: CMC5_014780, CMC5_049810.
(3) D-glycero-alpha-D-manno-Heptose 1,7-bisphosphate <=> D-glycero-alpha-D-manno-Heptose 1-phosphate. D-glycero-alpha-D-manno-Heptose 1,7-bisphosphate + H2O <=> D-glycero-alpha-D-manno-Heptose 1-phosphate + Orthophosphate (R09771, EC 3.1.3.83). Catalysed by D-glycero-D-manno-heptose 1,7-bisphosphate phosphatase: CMC5_049830.
(4) D-glycero-alpha-D-manno-Heptose 1-phosphate <=> GDP-D-glycero-alpha-D-manno-heptose. Reaction R09772. No gene is listed for this step.

[UDP-GalNAcA biosynthesis, UDP-GlcNAc => UDP-GalNAcA (module M01036, partly present)]
(1) UDP-N-acetyl-alpha-D-glucosamine <=> UDP-N-acetyl-2-amino-2-deoxy-D-glucuronate. UDP-N-acetyl-alpha-D-glucosamine + 2 NAD+ + H2O <=> UDP-N-acetyl-2-amino-2-deoxy-D-glucuronate + 2 NADH + 2 H+ (R00421, EC 1.1.1.136). Catalysed by UDP-N-acetyl-D-glucosamine dehydrogenase: CMC5_019120.
(2) UDP-N-acetyl-2-amino-2-deoxy-D-glucuronate <=> UDP-N-acetyl-D-galactosaminuronic acid (R08706, EC 5.1.3.45). Catalysed by UDP-N-acetylglucosamine/UDP-N-acetyl-alpha-D-glucosaminouronate 4-epimerase: galE (CMC5_049960).
(3) From the substrate of step 1: UDP-N-acetyl-alpha-D-glucosamine <=> UDP-N-acetyl-D-galactosamine (R00418, EC 5.1.3.7). Catalysed by UDP-N-acetylglucosamine/UDP-N-acetyl-alpha-D-glucosaminouronate 4-epimerase: galE.
(4) UDP-N-acetyl-D-galactosamine <=> UDP-N-acetyl-D-galactosaminuronic acid. Reaction R06894. No gene is listed for this step.

[Serine biosynthesis, glycerate-3P => serine (module M00020, partly present)]
(1) 3-Phospho-D-glycerate <=> 3-Phosphonooxypyruvate. 3-Phospho-D-glycerate + NAD+ <=> 3-Phosphonooxypyruvate + NADH + H+ (R01513, EC 1.1.1.95). Catalysed by D-3-phosphoglycerate dehydrogenase / 2-oxoglutarate reductase: CMC5_028880, CMC5_073050.
(2) 3-Phosphonooxypyruvate <=> O-Phospho-L-serine. O-Phospho-L-serine + 2-Oxoglutarate <=> 3-Phosphonooxypyruvate + L-Glutamate (R04173, EC 2.6.1.52). Catalysed by phosphoserine aminotransferase: CMC5_040100.
(3) O-Phospho-L-serine <=> L-Serine. Reaction R00582. No gene is listed for this step.

[GABA biosynthesis, eukaryotes, putrescine => GABA (module M00135, partly present)]
(1) Putrescine <=> N-Acetylputrescine. Reaction R01156. No gene is listed for this step.
(2) N-Acetylputrescine <=> N4-Acetylaminobutanal. N-Acetylputrescine + H2O + Oxygen <=> N4-Acetylaminobutanal + Ammonia + Hydrogen peroxide (R04025, EC 1.4.3.4). Catalysed by monoamine oxidase: CMC5_026480, CMC5_058140.
(3) N4-Acetylaminobutanal <=> 4-Acetamidobutanoate. N4-Acetylaminobutanal + NAD+ + H2O <=> 4-Acetamidobutanoate + NADH + H+ (R05050, EC 1.2.1.3). Catalysed by aldehyde dehydrogenase (NAD+): aldA (CMC5_010990), aldA (CMC5_030260), aldA (CMC5_069450).
(4) 4-Acetamidobutanoate <=> 4-Aminobutanoate. Reaction R01987. No gene is listed for this step.

[Acylglycerol degradation (module M00098, partly present)]
(1) Triacylglycerol <=> 1,2-Diacyl-sn-glycerol. Triacylglycerol + H2O <=> 1,2-Diacyl-sn-glycerol + Fatty acid (R02250, EC 3.1.1.3). Catalysed by triacylglycerol lipase: CMC5_084230.
(2) 1,2-Diacyl-sn-glycerol <=> 1-Acylglycerol. 1,2-Diacyl-sn-glycerol + H2O <=> 1-Acylglycerol + Fatty acid (R02687, EC 3.1.1.3). Catalysed by triacylglycerol lipase: CMC5_084230.
(3) 1-Acylglycerol <=> Glycerol. Reaction R01351. No gene is listed for this step.

[dTDP-L-Rha biosynthesis, Glc-1P => dTDP-L-Rha (module M00793, partly present)]
(1) D-Glucose 1-phosphate <=> dTDP-glucose. dTTP + D-Glucose 1-phosphate <=> Diphosphate + dTDP-glucose (R02328, EC 2.7.7.24). Catalysed by glucose-1-phosphate thymidylyltransferase: rfbA (CMC5_012510).
(2) dTDP-glucose <=> dTDP-4-oxo-6-deoxy-D-glucose. dTDP-glucose <=> dTDP-4-oxo-6-deoxy-D-glucose + H2O (R06513, EC 4.2.1.46). Catalysed by dTDP-glucose 4,6-dehydratase: rfbB (CMC5_012520).
(3) dTDP-4-oxo-6-deoxy-D-glucose <=> dTDP-4-dehydro-beta-L-rhamnose. Reaction R06514. No gene is listed for this step.
(4) dTDP-4-dehydro-beta-L-rhamnose <=> dTDP-L-rhamnose. Reaction R02777. No gene is listed for this step.

[CDP-Abe biosynthesis, Glc-1P => CDP-Abe (module M01030, partly present)]
(1) D-Glucose 1-phosphate <=> CDP-glucose. CTP + D-Glucose 1-phosphate <=> Diphosphate + CDP-glucose (R00956, EC 2.7.7.33). Catalysed by glucose-1-phosphate cytidylyltransferase: rfbF (CMC5_012590).
(2) CDP-glucose <=> CDP-4-dehydro-6-deoxy-D-glucose. CDP-glucose <=> CDP-4-dehydro-6-deoxy-D-glucose + H2O (R02426, EC 4.2.1.45). Catalysed by CDP-glucose 4,6-dehydratase: CMC5_012600.
(3) CDP-4-dehydro-6-deoxy-D-glucose <=> CDP-4-dehydro-3,6-dideoxy-D-glucose. Reaction R03391 or R03392. No gene is listed for this step.
(4) CDP-4-dehydro-3,6-dideoxy-D-glucose <=> CDP-abequose. Reaction R08711. No gene is listed for this step.

[UDP-MurNAc biosynthesis, anhMurNAc => UDP-MurNAc (module M00996, partly present)]
(1) 1,6-Anhydro-N-acetyl-beta-muramate <=> N-Acetylmuramic acid 6-phosphate. Reaction R12755. No gene is listed for this step.
(2) N-Acetylmuramic acid 6-phosphate <=> N-Acetylmuramate. N-Acetylmuramic acid 6-phosphate + H2O <=> N-Acetylmuramate + Orthophosphate (R11785, EC 3.1.3.105). Catalysed by N-acetyl-D-muramate 6-phosphate phosphatase: gph (CMC5_010310).
(3) N-Acetylmuramate <=> N-Acetylmuramic acid alpha-1-phosphate. Reaction R11024. No gene is listed for this step.
(4) N-Acetylmuramic acid alpha-1-phosphate <=> UDP-N-acetylmuramate. N-Acetylmuramic acid alpha-1-phosphate + UTP <=> UDP-N-acetylmuramate + Diphosphate (R11025, EC 2.7.7.99). Catalysed by N-acetyl-alpha-D-muramate 1-phosphate uridylyltransferase: CMC5_049800.

[Further reactions]
* 3-Oxopropanoate <=> 3-Hydroxypropanoate. 3-Hydroxypropanoate + NADP+ <=> 3-Oxopropanoate + NADPH + H+ (R09289, EC 1.1.1.-). Catalysed by 3-hydroxy acid dehydrogenase / malonic semialdehyde reductase: CMC5_075570.
* 3-Oxo-OPC8-CoA <=> OPC6-CoA. OPC6-CoA + Acetyl-CoA <=> CoA + 3-Oxo-OPC8-CoA (R07891, EC 2.3.1.16). Catalysed by acetyl-CoA acyltransferase: atoB.
* 3-Oxo-OPC6-CoA <=> OPC4-CoA. OPC4-CoA + Acetyl-CoA <=> CoA + 3-Oxo-OPC6-CoA (R07895, EC 2.3.1.16). Catalysed by acetyl-CoA acyltransferase: atoB.
* 3-Oxo-OPC4-CoA <=> (+)-7-Isojasmonic acid CoA. (+)-7-Isojasmonic acid CoA + Acetyl-CoA <=> CoA + 3-Oxo-OPC4-CoA (R07899, EC 2.3.1.16). Catalysed by acetyl-CoA acyltransferase: atoB.
* (2S)-Ethylmalonyl-CoA <=> (2R)-Ethylmalonyl-CoA (R09979, EC 5.1.99.1). Catalysed by methylmalonyl-CoA/ethylmalonyl-CoA epimerase: CMC5_075150.
* 2-Oxoglutarate <=> L-Glutamate. L-Glutamate + NADP+ + H2O <=> 2-Oxoglutarate + Ammonia + NADPH + H+ (R00248, EC 1.4.1.13, 1.4.1.3). Catalysed by glutamate dehydrogenase (NAD(P)+): gdhA (CMC5_006240), gdhA (CMC5_025180); glutamate synthase (NADPH) small chain: gltD (CMC5_078660).
* D-Erythrose 4-phosphate + Glycerone phosphate <=> Sedoheptulose 1,7-bisphosphate. Sedoheptulose 1,7-bisphosphate <=> Glycerone phosphate + D-Erythrose 4-phosphate (R01829, EC 4.1.2.13). Catalysed by fructose-bisphosphate aldolase, class I: kbaY.
* 5'-Methylthioadenosine <=> S-Methyl-5-thio-D-ribose 1-phosphate. 5'-Methylthioadenosine + Orthophosphate <=> Adenine + S-Methyl-5-thio-D-ribose 1-phosphate (R01402, EC 2.4.2.28). Catalysed by 5'-methylthioadenosine phosphorylase: CMC5_049990; purine-nucleoside/S-methyl-5'-thioadenosine phosphorylase / adenosine deaminase: CMC5_013530.
* S-Methyl-5-thio-D-ribose 1-phosphate <=> S-Methyl-5-thio-D-ribulose 1-phosphate (R04420, EC 5.3.1.23). Catalysed by methylthioribose-1-phosphate isomerase: mtnA (CMC5_066630).
* 1,2-Dihydroxy-5-(methylthio)pent-1-en-3-one <=> 4-Methylthio-2-oxobutanoic acid. 1,2-Dihydroxy-5-(methylthio)pent-1-en-3-one + Oxygen <=> 4-Methylthio-2-oxobutanoic acid + Formate (R07364, EC 1.13.11.54). Catalysed by 1,2-dihydroxy-3-keto-5-methylthiopentene dioxygenase: CMC5_009130.
* 4-Methylthio-2-oxobutanoic acid <=> L-Methionine. 4-Methylthio-2-oxobutanoic acid + L-Glutamate <=> L-Methionine + 2-Oxoglutarate (R07396, EC 2.6.1.57). Catalysed by aromatic-amino-acid transaminase: CMC5_003590.
* Pyruvate <=> (S)-2-Acetolactate. (S)-2-Acetolactate + CO2 <=> 2 Pyruvate (R00226, EC 2.2.1.6). Catalysed by acetolactate synthase I/II/III large subunit: CMC5_064420.
* 2-Oxobutanoate <=> (S)-2-Aceto-2-hydroxybutanoate. Pyruvate + 2-Oxobutanoate <=> (S)-2-Aceto-2-hydroxybutanoate + CO2 (R08648, EC 2.2.1.6). Catalysed by acetolactate synthase I/II/III large subunit: CMC5_064420.
* (S)-3-Methyl-2-oxopentanoic acid <=> L-Isoleucine. L-Isoleucine + 2-Oxoglutarate <=> (S)-3-Methyl-2-oxopentanoic acid + L-Glutamate (R02199, EC 2.6.1.42). Catalysed by branched-chain amino acid aminotransferase: ilvE.
* (5S,6S)-6-Amino-5-hydroxycyclohexa-1,3-diene-1-carboxylate <=> (1R,6S)-6-Amino-5-oxocyclohex-2-ene-1-carboxylate (R09707, EC 5.3.3.17). Catalysed by trans-2,3-dihydro-3-hydroxyanthranilate isomerase: phzF (CMC5_007820).
* 5-Aminopentanoate <=> 5-Oxopentanoate. 5-Aminopentanoate + 2-Oxoglutarate <=> 5-Oxopentanoate + L-Glutamate (R02274, EC 2.6.1.48). Catalysed by 4-aminobutyrate aminotransferase / (S)-3-amino-2-methylpropionate transaminase / 5-aminovalerate transaminase: gabT.
* 5-Oxopentanoate <=> Glutarate. 5-Oxopentanoate + NAD+ + H2O <=> Glutarate + NADH + H+ (R02401, EC 1.2.1.20). Catalysed by succinate-semialdehyde dehydrogenase / glutarate-semialdehyde dehydrogenase: gabD.
* Glutaryl-CoA <=> Crotonoyl-CoA. Glutaryl-CoA + Electron-transferring flavoprotein <=> Crotonoyl-CoA + Reduced electron-transferring flavoprotein + CO2 (R02488, EC 1.3.8.6). Catalysed by glutaryl-CoA dehydrogenase: fadE (CMC5_034960).
* L-2-Aminoadipate 6-semialdehyde <=> L-2-Aminoadipate (R13037). Catalysed by L-aminoadipate-semialdehyde dehydrogenase: aldA (CMC5_072220).
* L-2-Aminoadipate <=> 2-Oxoadipate. L-2-Aminoadipate + 2-Oxoglutarate <=> 2-Oxoadipate + L-Glutamate (R01939, EC 2.6.1.39). Catalysed by 2-aminoadipate transaminase: CMC5_036600.
* D-Glycerate <=> 2-Phospho-D-glycerate. D-Glycerate + ATP <=> 2-Phospho-D-glycerate + ADP (R08572, EC 2.7.1.165). Catalysed by glycerate 2-kinase: CMC5_043340.
* 2-Phosphoglycolate <=> Glycolate. 2-Phosphoglycolate + H2O <=> Glycolate + Orthophosphate (R01334, EC 3.1.3.18). Catalysed by phosphoglycolate phosphatase: dehII (CMC5_033890).
* Glycolate + Oxygen <=> Glyoxylate + Hydrogen peroxide (R00475, EC 1.1.3.15). Catalysed by glycolate dehydrogenase FAD-linked subunit: glcE (CMC5_063870).
* Glyoxylate + L-Glutamate <=> 2-Oxoglutarate + Glycine. Glycine + 2-Oxoglutarate <=> Glyoxylate + L-Glutamate (R00372, EC 2.6.1.-). Catalysed by 2-aminoadipate transaminase: CMC5_036600.
* Glyoxylate <=> Glycine. L-Alanine + Glyoxylate <=> Pyruvate + Glycine (R00369, EC 2.6.1.-). Catalysed by 2-aminoadipate transaminase: CMC5_036600.
* Uridine <=> alpha-D-Ribose 1-phosphate. Uridine + Orthophosphate <=> Uracil + alpha-D-Ribose 1-phosphate (R01876, EC 2.4.2.2). Catalysed by pyrimidine-nucleoside phosphorylase: deoA (CMC5_039050).
* 2-Methoxy-6-all-trans-polyprenyl-1,4-benzoquinol <=> 5-Methoxy-2-methyl-3-(all-trans-polyprenyl)benzene-1,4-diol. S-Adenosyl-L-methionine + 2-Methoxy-6-all-trans-polyprenyl-1,4-benzoquinol <=> S-Adenosyl-L-homocysteine + 5-Methoxy-2-methyl-3-(all-trans-polyprenyl)benzene-1,4-diol (R09737, EC 2.1.1.201). Catalysed by demethylmenaquinone methyltransferase / 2-methoxy-6-polyprenyl-1,4-benzoquinol methylase: ubiE.
* UDP-glucose <=> UDP-glucuronate. UDP-glucose + H2O + 2 NAD+ <=> UDP-glucuronate + 2 NADH + 2 H+ (R00286, EC 1.1.1.22). Catalysed by UDPglucose 6-dehydrogenase: ugd (CMC5_037300).
* Cob(II)yrinate a,c diamide <=> Adenosyl cobyrinate a,c diamide. 2 ATP + 2 Cob(II)yrinate a,c diamide + [Reduced NADPH---hemoprotein reductase] <=> 2 Triphosphate + 2 Adenosyl cobyrinate a,c diamide + [Oxidized NADPH---hemoprotein reductase] (R12184, EC 2.5.1.17). Catalysed by cob(I)alamin adenosyltransferase: cobO (CMC5_046500).
* trans-Cinnamate <=> cis-3-(3-Carboxyethenyl)-3,5-cyclohexadiene-1,2-diol. trans-Cinnamate + Oxygen + NADH + H+ <=> cis-3-(3-Carboxyethenyl)-3,5-cyclohexadiene-1,2-diol + NAD+ (R06783, EC 1.14.12.19). Catalysed by 3-phenylpropionate/trans-cinnamate dioxygenase ferredoxin reductase component: CMC5_019520.
* Phenylacetyl-CoA <=> 2-(1,2-Epoxy-1,2-dihydrophenyl)acetyl-CoA. Phenylacetyl-CoA + Oxygen + NADPH + H+ <=> 2-(1,2-Epoxy-1,2-dihydrophenyl)acetyl-CoA + H2O + NADP+ (R09838, EC 1.14.13.149). Catalysed by ring-1,2-phenylacetyl-CoA epoxidase subunit PaaE: CMC5_083220.
* 2-(1,2-Epoxy-1,2-dihydrophenyl)acetyl-CoA <=> 2-Oxepin-2(3H)-ylideneacetyl-CoA (R09837, EC 5.3.3.18). Catalysed by 2-(1,2-epoxy-1,2-dihydrophenyl)acetyl-CoA isomerase: paaG (CMC5_032090).
* 3-Oxo-5,6-dehydrosuberyl-CoA <=> 5-Carboxy-2-pentenoyl-CoA. 3-Oxo-5,6-dehydrosuberyl-CoA + CoA <=> 5-Carboxy-2-pentenoyl-CoA + Acetyl-CoA (R09839, EC 2.3.1.223). Catalysed by 2-(1,2-epoxy-1,2-dihydrophenyl)acetyl-CoA isomerase: paaG.
* (3S)-3-Hydroxyadipyl-CoA <=> 3-Oxoadipyl-CoA. (3S)-3-Hydroxyadipyl-CoA + NAD+ <=> 3-Oxoadipyl-CoA + NADH + H+ (R06941, EC 1.1.1.157). Catalysed by 3-hydroxybutyryl-CoA dehydrogenase: paaH (CMC5_053300), paaH (CMC5_053570), paaH (CMC5_082870), paaH (CMC5_084300).
* 3-Oxoadipyl-CoA <=> Succinyl-CoA. Succinyl-CoA + Acetyl-CoA <=> CoA + 3-Oxoadipyl-CoA (R00829, EC 2.3.1.16). Catalysed by acetyl-CoA acyltransferase: atoB.
* Isopenicillin N <=> Penicillin N (R04147, EC 5.1.1.17). Catalysed by isopenicillin-N epimerase: CMC5_004080.
* Oxaloacetate <=> L-Aspartate. L-Aspartate + 2-Oxoglutarate <=> Oxaloacetate + L-Glutamate (R00355, EC 2.6.1.1). Catalysed by aspartate aminotransferase: CMC5_000580, CMC5_053800, CMC5_059120.
* Pyruvate <=> L-Alanine. L-Alanine + 2-Oxoglutarate <=> Pyruvate + L-Glutamate (R00258, EC 2.6.1.2). Catalysed by alanine-synthesizing transaminase: CMC5_060510.
* Anthraniloyl-CoA <=> 2-Methylquinolin-4-ol. Anthraniloyl-CoA + 2 Malonyl-CoA <=> 2-Methylquinolin-4-ol + 3 CO2 + 3 CoA (R12049, EC 2.3.1.-). Catalysed by acyl carrier protein: CMC5_005830, acpP (CMC5_041170), acpP (CMC5_061710), acpP (CMC5_074250), acpP (CMC5_079180).
* Acetate <=> Acetyl-CoA. ATP + Acetate + CoA <=> AMP + Diphosphate + Acetyl-CoA (R00235, EC 6.2.1.1). Catalysed by acetyl-CoA synthetase: acs (CMC5_007720), acs (CMC5_009420), CMC5_078580.
* L-Gulonate <=> L-Gulono-1,4-lactone. L-Gulono-1,4-lactone + H2O <=> L-Gulonate (R02933, EC 3.1.1.17). Catalysed by gluconolactonase: CMC5_059530.
* 5,10-Methylenetetrahydrofolate <=> 5-Methyltetrahydrofolate. 5-Methyltetrahydrofolate + NAD+ <=> 5,10-Methylenetetrahydrofolate + NADH + H+ (R07168, EC 1.5.1.54). Catalysed by methionine synthase / methylenetetrahydrofolate reductase (NADH): CMC5_001790.
* L-4-Hydroxyphenylglycine + L-Arginine + L-Serine <=> Nocardicin G. 5 ATP + 3 L-4-Hydroxyphenylglycine + L-Arginine + L-Serine + H2O <=> 5 AMP + 5 Diphosphate + Nocardicin G + L-4-Hydroxyphenylglycyl-L-arginine (R10880). Catalysed by MbtH protein: mbtH (CMC5_005690).
* 2-Dehydro-3-deoxy-D-gluconate <=> 2-Dehydro-3-deoxy-6-phospho-D-gluconate. ATP + 2-Dehydro-3-deoxy-D-gluconate <=> ADP + 2-Dehydro-3-deoxy-6-phospho-D-gluconate (R01541, EC 2.7.1.45). Catalysed by 2-dehydro-3-deoxygluconokinase: CMC5_068220.
* O-Phospho-L-serine <=> N-[(2S)-2-Amino-2-carboxyethyl]-L-glutamate. O-Phospho-L-serine + L-Glutamate <=> N-[(2S)-2-Amino-2-carboxyethyl]-L-glutamate + Orthophosphate (R11705, EC 2.5.1.140). Catalysed by N-(2-amino-2-carboxyethyl)-L-glutamate synthase: cysM (CMC5_048460).
* Thiamin monophosphate <=> Thiamine. Thiamin monophosphate + H2O <=> Thiamine + Orthophosphate (R02135, EC 3.1.3.100). Catalysed by ribosome biogenesis GTPase / thiamine phosphate phosphatase: rsgA (CMC5_046240), rsgA (CMC5_063040).
* L-Tryptophan <=> Tryptamine. L-Tryptophan <=> Tryptamine + CO2 (R00685, EC 4.1.1.105, 4.1.1.28). Catalysed by aromatic-L-amino-acid/L-tryptophan decarboxylase: CMC5_029620.
* 2-trans,6-trans-Farnesal <=> Farnesoic acid. 2-trans,6-trans-Farnesal + NAD+ + H2O <=> Farnesoic acid + NADH + H+ (R08146, EC 1.2.1.3). Catalysed by aldehyde dehydrogenase (NAD+): aldA.
* Nicotinate <=> 6-Hydroxynicotinate. Nicotinate + H2O + 2 Ferricytochrome <=> 6-Hydroxynicotinate + 2 Ferrocytochrome + 2 H+ (R09473, EC 1.17.2.1). Catalysed by nicotinate dehydrogenase subunit A: CMC5_078310; nicotinate dehydrogenase subunit B: aldA (CMC5_078300).
* L-Threonine <=> 2-Oxobutanoate. L-Threonine <=> 2-Oxobutanoate + Ammonia (R00996, EC 4.3.1.19). Catalysed by threonine dehydratase: CMC5_031760.
* L-Cystathionine <=> L-Cysteine. L-Cystathionine + H2O <=> L-Cysteine + Ammonia + 2-Oxobutanoate (R01001, EC 4.4.1.1). Catalysed by cystathionine gamma-lyase: metB (CMC5_025910), metB (CMC5_050890).
* 7,8-Dihydroneopterin 3'-triphosphate <=> 6-Pyruvoyltetrahydropterin. 7,8-Dihydroneopterin 3'-triphosphate <=> 6-Pyruvoyltetrahydropterin + Triphosphate (R04286, EC 4.2.3.12). Catalysed by 6-pyruvoyltetrahydropterin/6-carboxytetrahydropterin synthase: CMC5_001100.
* L-Tyrosine <=> Tyramine. L-Tyrosine <=> Tyramine + CO2 (R00736, EC 4.1.1.28). Catalysed by aromatic-L-amino-acid/L-tryptophan decarboxylase: CMC5_029620.
* Chorismate <=> Anthranilate. Chorismate + Ammonia <=> Anthranilate + Pyruvate + H2O (R00985, EC 4.1.3.27). Catalysed by anthranilate synthase component I: trpE (CMC5_022080), CMC5_046420; anthranilate synthase component II: CMC5_052280.
